Pathway: Toluene degradation - Granulicella sp. 5B5
KEGG pathway grb00623
Organism: Granulicella sp. 5B5 (Prokaryotes > Bacteria > Acidobacteriota > Granulicella)
Genes are placed on KEGG's reference pathway by orthology. The organism may not use every step.
Only part of this genome's gene assignments is listed here.
Class: Metabolism > Xenobiotics biodegradation and metabolism

Reactions
* 3-Chloro-2-methyldienelactone => 3-Chloro-2-methylmaleylacetate. 3-Chloro-2-methyldienelactone + H2O <=> 3-Chloro-2-methylmaleylacetate (R09220, EC 3.1.1.45). Catalysed by carboxymethylenebutenolidase: GOB94_00465, GOB94_16470.
* 2-Chloro-5-methyl-cis-dienelactone => 2-Chloro-5-methylmaleylacetate. 2-Chloro-5-methyl-cis-dienelactone + H2O <=> 2-Chloro-5-methylmaleylacetate (R09222, EC 3.1.1.45). Catalysed by carboxymethylenebutenolidase: GOB94_00465, GOB94_16470.
